Pathway: Carotenoid biosynthesis - Mycobacterium tuberculosis BT1
KEGG pathway mtut00906
Organism: Mycobacterium tuberculosis BT1 (Prokaryotes > Bacteria > Actinomycetota > Mycobacterium)
Derived from the reference map by orthology, which does not show that the pathway is active here.
Class: Metabolism > Metabolism of terpenoids and polyketides

Reactions:
* Geranylgeranyl diphosphate => Prephytoene diphosphate. 2 Geranylgeranyl diphosphate <=> Diphosphate + Prephytoene diphosphate (R02065, EC 2.5.1.32). Catalysed by 15-cis-phytoene synthase: phyA (HKBT1_3588).
* Prephytoene diphosphate => 15-cis-Phytoene. Prephytoene diphosphate <=> Diphosphate + 15-cis-Phytoene (R04218, EC 2.5.1.32). Catalysed by 15-cis-phytoene synthase: phyA.
* Prephytoene diphosphate => 15-cis-Phytoene. Prephytoene diphosphate <=> all-trans-Phytoene + Diphosphate (R07270, EC 2.5.1.32). Catalysed by 15-cis-phytoene synthase: phyA.
